filtered-Reactions.tbl (DriesClose/Validation-PaRMMoSaHN): EXC-STARCH-N27
Organism: an organism or community that the file does not name
8 reactions and 18 genes.

reaction | equation | compartment | EC | gene rule | PMID
rxn00062_c0: ATP phosphohydrolase (protein-secreting) | H2O + ATP -> H+ + ADP + Phosphate | cytosol | 7.1.2.2, 3.6.3.14 | ((BPNJPA_13675 or BPNJPA_14265 or BPNJPA_14785) and BPNJPA_14775) or BPNJPA_03120 or BPNJPA_03185 or BPNJPA_04780 or BPNJPA_08015 or BPNJPA_08020 or BPNJPA_11895 or BPNJPA_12110 or BPNJPA_13490 or BPNJPA_15220 or BPNJPA_15245 | -
rxn05608_c0: ATP phosphohydrolase (disaccharide-importing) | H2O [cytosol] + ATP [cytosol] + Amylotriose [extracellular space] -> H+ [cytosol] + ADP [cytosol] + Phosphate [cytosol] + Amylotriose [cytosol] | several | 3.6.3.18, 7.5.2.2 | BPNJPA_03120 or BPNJPA_09160 or BPNJPA_15220 or BPNJPA_15245 | -
rxn09952_c0: alpha-amylase | Starch <-> Dextrin | cytosol | 3.2.1.1 | BPNJPA_01000 | -
rxn90034_c0: alpha or beta glcosidase (acting on maltotridecaose) | 6 H2O + Maltotridecaose-e0 -> D-Glucose + 6 Maltose | extracellular space | 3.2.1.1 | BPNJPA_01000 | -
rxn05170_c0: Maltose-ABC transport | H2O [cytosol] + ATP [cytosol] + Maltose [extracellular space] -> H+ [cytosol] + Maltose [cytosol] + ADP [cytosol] + Phosphate [cytosol] | several | 3.6.3.18, 3.6.3.19, 3.A.1.1.- | BPNJPA_02680 or BPNJPA_03120 or BPNJPA_09160 or BPNJPA_14415 or BPNJPA_15220 or BPNJPA_15245 | -
rxn90035_c0: alpha or beta glcosidase (acting on maltooctaose) | 3 H2O + Maltooctaose-e0 -> 4 Maltose | extracellular space | 3.2.1.1 | BPNJPA_01000 | -
rxn90036_c0: alpha or beta glcosidase (acting on maltohexose) | 2 H2O + Maltohexaose-e0 -> 3 Maltose | extracellular space | 3.2.1.1 | BPNJPA_01000 | -
rxn90037_c0: alpha or beta glcosidase (acting on maltoundecaose) | 5 H2O + Maltoundecaose-e0 -> D-Glucose + 5 Maltose | extracellular space | 3.2.1.1 | BPNJPA_01000 | -